One subsystem of Path2Models BMID000000142393, a genome-scale metabolic model of Actinoplanes sp. (strain ATCC 31044 / CBS 674.73 / SE50/110): 9 reactions and 16 genes.
The model assigns no subsystems; reactions are grouped by the KEGG pathway of their KEGG reaction, so a group may be only a fragment of its pathway. Arrows are two-way because the pipeline did not curate directions.

1. ATP:D-glucose 6-phosphotransferase, EC 2.7.1.1, 2.7.1.2
   H(+) + beta-D-glucose 6-phosphate(2-) + ADP <=> ATP + D-glucopyranose  (intracellular)
   Genes: ACPL_1674 or ACPL_7998
   KEGG R00299

2. 1D-myo-inositol-3-phosphate lyase (isomerizing), EC 5.5.1.4
   beta-D-glucose 6-phosphate(2-) <=> 1D-myo-inositol 3-phosphate(2-)  (intracellular)
   Genes: ACPL_8353
   KEGG R07324

3. 1D-myo-Inositol 3-phosphate phosphohydrolase, EC 3.1.3.25
   H2O + 1D-myo-inositol 3-phosphate(2-) <=> myo-inositol + phosphate  (intracellular)
   Genes: ACPL_2458 or ACPL_3954 or ACPL_6601 or ACPL_7113
   KEGG R01187

4. myo-Inositol:NAD+ 2-oxidoreductase, EC 1.1.1.18
   H(+) + NADH(2-) + 2,4,6/3,5-pentahydroxycyclohexanone <=> myo-inositol + NAD(+)  (intracellular)
   Genes: ACPL_2914
   KEGG R01183

5. dTDP-6-deoxy-L-talose:NADP+ 4-oxidoreductase, EC 1.1.1.133, 1.1.1.134
   H(+) + dTDP-4-dehydro-6-deoxy-L-mannose(2-) + NADPH <=> NADP(+) + dTDP-6-deoxy-beta-L-mannose  (intracellular)
   Genes: ACPL_3095 or ACPL_3183 or ACPL_4291
   KEGG R02776, R02777

6. dTDP-4-dehydro-6-deoxy-D-glucose 3,5-epimerase, EC 5.1.3.13
   dTDP-4-dehydro-6-deoxy-L-mannose(2-) <=> dTDP-4-dehydro-6-deoxy-alpha-D-glucose  (intracellular)
   Genes: ACPL_3098
   KEGG R06514

7. dTDPglucose 4,6-hydro-lyase, EC 4.2.1.46
   H2O + dTDP-4-dehydro-6-deoxy-alpha-D-glucose <=> dTDP-alpha-D-glucose  (intracellular)
   Genes: ACPL_3096 or ACPL_3681
   KEGG R06513

8. dTTP:alpha-D-glucose-1-phosphate thymidylyltransferase, EC 2.7.7.24, 2.7.7.33
   H(+) + diphosphate(3-) + dTDP-alpha-D-glucose <=> H(+) + dTTP(3-) + alpha-D-glucose 1-phosphate(2-)  (intracellular)
   Genes: ACPL_3097
   KEGG R02328

9. alpha-D-Glucose 1-phosphate 1,6-phosphomutase, EC 5.4.2.2, 5.4.2.5
   beta-D-glucose 6-phosphate(2-) <=> alpha-D-glucose 1-phosphate(2-)  (intracellular)
   Genes: ACPL_2870
   KEGG R08639

Genes: ACPL_1674, ACPL_7998, ACPL_2458, ACPL_3954, ACPL_6601, ACPL_7113, ACPL_8353, ACPL_3095, ACPL_3183, ACPL_4291, ACPL_3098, ACPL_3096, ACPL_3681, ACPL_3097, ACPL_2870, ACPL_2914

Subsystem: Streptomycin biosynthesis